Pathway: Phenazine biosynthesis - Paraburkholderia phytofirmans OLGA172
KEGG pathway buz00405
Organism: Paraburkholderia phytofirmans OLGA172 (Prokaryotes > Bacteria > Betaproteobacteria > Paraburkholderia)
Projected from a reference pathway through KEGG orthologs, so not all of it need apply to this organism.
Class: Metabolism > Biosynthesis of other secondary metabolites

Reactions
- 5-Methylphenazine-1-carboxylate => Pyocyanine. 5-Methylphenazine-1-carboxylate + NADH + Oxygen <=> Pyocyanine + NAD+ + CO2 + H2O (R11346, EC 1.14.13.218). Catalysed by 5-methylphenazine-1-carboxylate 1-monooxygenase: AYM40_21510.
- Chorismate => Anthranilate. Chorismate + L-Glutamine <=> Anthranilate + Pyruvate + L-Glutamate (R00986, EC 4.1.3.27). Catalysed by anthranilate synthase component I: AYM40_18275; anthranilate synthase component II: AYM40_18280.
- Phenazine-1-carboxylate => 1-Hydroxyphenazine. Phenazine-1-carboxylate + NADH + Oxygen + H+ <=> 1-Hydroxyphenazine + NAD+ + CO2 + H2O (R11578, EC 1.14.13.218). Catalysed by 5-methylphenazine-1-carboxylate 1-monooxygenase: AYM40_21510.
